Nitrogen metabolism in Geoalkalibacter subterraneus
Subsystem of KBase model GCF_000827125.1, a genome-scale metabolic model of Geoalkalibacter subterraneus. It holds 4 reactions and 3 genes.
The model file names no subsystems; reactions are grouped by the subsystem or pathway that their identifiers have in BiGG, VMH, KEGG or MetaCyc, so a group may be only a fragment of its pathway.

reaction | equation | compartment | EC | gene rule | PMID
carbonate hydro-lyase (carbon-dioxide-forming) | H+ + H2CO3 <=> H2O + CO2 | cytosol | 4.2.1.1 | GSUB_RS04180 | -
ammonia:ferricytochrome-c oxidoreductase | 2 H2O + NH3 + 6 Cytochrome c3+ <=> 8 H+ + Nitrite + 6 Cytochrome c2+ | cytosol | 1.7.2.2 | GSUB_RS11380 | -
ammonium-hydroxide:NADP+ oxidoreductase | 3 NADH + 5 H+ + Nitrite => 2 H2O + 3 NAD + NH3 | cytosol | 1.6.6.-, 1.7.1.15, 1.7.1.4 | GSUB_RS09745 | -
Nitrite reductase (NAD(P)H) | 3 NADPH + 5 H+ + Nitrite => 2 H2O + 3 NADP + NH3 | cytosol | 1.7.1.4 | GSUB_RS09745 | -